Transport in an organism or community that the file does not name (part 2 of 2)
Subsystem of Model Exported from COBRA Toolbox (pwendering/COMMIT), a genome-scale metabolic model of an organism or community that the file does not name. It holds 278 reactions and 214 genes.
The model file names no subsystems; reactions are grouped by the subsystem or pathway that their identifiers have in BiGG, VMH, KEGG or MetaCyc, so a group may be only a fragment of its pathway.

119. MNXR102872_c
   H+ [cytosol] + Phosphate [cytosol] => H+ [extracellular space] + Phosphate [extracellular space]
   Genes: Soil535|Soil535.peg.1067

120. MNXR134811_c
   H2O [cytosol] + ATP [cytosol] + BIOT [extracellular space] => H+ [cytosol] + Biotin [cytosol] + ADP [cytosol] + Phosphate [cytosol]
   Genes: Soil535|Soil535.peg.4239

121. MNXR97479_c
   H2O [cytosol] + ATP [cytosol] + gly asn L [extracellular space] => H+ [cytosol] + ADP [cytosol] + gly asn L [cytosol] + Phosphate [cytosol]
   Genes: Soil535|Soil535.peg.704 or Soil535|Soil535.peg.477 or Soil535|Soil535.peg.3155 or Soil535|Soil535.peg.476 or Soil535|Soil535.peg.474 or Soil535|Soil535.peg.2696 or Soil535|Soil535.peg.627 or Soil535|Soil535.peg.77 or Soil535|Soil535.peg.4309 or Soil535|Soil535.peg.700

122. export_MNXM1018
   D-arabinitol [cytosol] => MNXM1018 [extracellular space]

123. export_MNXM1020
   Dethiobiotin [cytosol] => MNXM1020 [extracellular space]

124. export_MNXM10881
   carbon monoxide [cytosol] => MNXM10881 [extracellular space]

125. export_MNXM112
   β-D-galactopyranose [cytosol] => MNXM112 [extracellular space]

126. export_MNXM11
   Diphosphate [cytosol] => PPi [extracellular space]

127. export_MNXM13
   CO2 [cytosol] => CO2 [extracellular space]

128. export_MNXM156
   D-Alanine [cytosol] => D-Alanine [extracellular space]

129. export_MNXM15
   Ammonium [cytosol] => Ammonium [extracellular space]

130. export_MNXM1705
   2 Hydroxyethyl ThPP [cytosol] => MNXM1705 [extracellular space]

131. export_MNXM1744
   Acetol [cytosol] => MNXM1744 [extracellular space]

132. export_MNXM179
   L-Lactate [cytosol] => L-Lactate [extracellular space]

133. export_MNXM187
   O-phosphoethanolamine [cytosol] => MNXM187 [extracellular space]

134. export_MNXM195
   H2 [cytosol] => MNXM195 [extracellular space]

135. export_MNXM1
   H+ [cytosol] => H+ [extracellular space]

136. export_MNXM222
   Glycolate [cytosol] => MNXM222 [extracellular space]

137. export_MNXM2323
   3,4-dihydroxy-2-butanone 4-phosphate [cytosol] => MNXM2323 [extracellular space]

138. export_MNXM254
   hydrogen cyanide [cytosol] => MNXM254 [extracellular space]

139. export_MNXM27
   Sodium [cytosol] => Sodium [extracellular space]

140. export_MNXM280
   Acetyl phosphate [cytosol] => MNXM280 [extracellular space]

141. export_MNXM2
   H2O [cytosol] => H2O [extracellular space]

142. export_MNXM331
   D-Glutamate [cytosol] => MNXM331 [extracellular space]

143. export_MNXM3329
   oxamate [cytosol] => MNXM3329 [extracellular space]

144. export_MNXM339
   D-glucono-1,5-lactone [cytosol] => MNXM339 [extracellular space]

145. export_MNXM3414
   2-aminoprop-2-enoate [cytosol] => MNXM3414 [extracellular space]

146. export_MNXM356
   Propionate [cytosol] => MNXM356 [extracellular space]

147. export_MNXM36
   a reduced unknown electron carrier [cytosol] => MNXM36 [extracellular space]

148. export_MNXM39
   Formate [cytosol] => MNXM39 [extracellular space]

149. export_MNXM422
   4-Aminobutanal [cytosol] => MNXM422 [extracellular space]

150. export_MNXM4505
   Cd2 plus [cytosol] => Cd2 plus [extracellular space]

151. export_MNXM458
   butanoate [cytosol] => MNXM458 [extracellular space]

152. export_MNXM460
   Dihydroxyacetone [cytosol] => MNXM460 [extracellular space]

153. export_MNXM46
   Oxaloacetate [cytosol] => MNXM46 [extracellular space]

154. export_MNXM477
   malonate [cytosol] => MNXM477 [extracellular space]

155. export_MNXM493
   3 Aminopropanal [cytosol] => MNXM493 [extracellular space]

156. export_MNXM526203
   Heme [cytosol] => MNXM526203 [extracellular space]

157. export_MNXM662
   Thiamin monophosphate [cytosol] => MNXM662 [extracellular space]

158. export_MNXM679
   Beta D Glucose 1 phosphate [cytosol] => MNXM679 [extracellular space]

159. export_MNXM6822
   3-Mercaptolactate [cytosol] => MNXM6822 [extracellular space]

160. export_MNXM963
   5-Dehydro-D-gluconate [cytosol] => MNXM963 [extracellular space]

161. export_MNXM9
   Phosphate [cytosol] => Phosphate [extracellular space]

162. MNXR94790_e
   H+ [extracellular space] + 2-Dehydro-D-gluconate [extracellular space] => H+ [cytosol] + 2-Dehydro-D-gluconate [cytosol]

163. MNXR95190_e
   L Arabinitol [extracellular space] <=> L Arabinitol [cytosol]

164. export_MNXM801
   L Arabinitol [cytosol] => L Arabinitol [extracellular space]

165. MNXR95212_e
   Acetaldehyde [extracellular space] <=> Acetaldehyde [cytosol]
   Genes: none (spontaneous)

166. export_MNXM75
   Acetaldehyde [cytosol] => Acetaldehyde [extracellular space]

167. MNXR95429_e
   H+ [extracellular space] + Acetate [extracellular space] <=> H+ [cytosol] + Acetate [cytosol]
   Genes: Soil535|Soil535.peg.3549

168. MNXR95430_e
   Acetate [extracellular space] + Sodium [extracellular space] <=> Acetate [cytosol] + Sodium [cytosol]
   Genes: Soil535|Soil535.peg.3549

169. export_MNXM26
   Acetate [cytosol] => Acetate [extracellular space]

170. MNXR95424_e
   H2O [cytosol] + ATP [cytosol] + R Acetoin [extracellular space] => H+ [cytosol] + R Acetoin [cytosol] + ADP [cytosol] + Phosphate [cytosol]
   Genes: Soil535|Soil535.peg.1971 and Soil535|Soil535.peg.2187 and Soil535|Soil535.peg.3171

171. MNXR95425_e
   H2O [cytosol] + ATP [cytosol] + R Acetoin [cytosol] => H+ [cytosol] + ADP [cytosol] + Phosphate [cytosol] + R Acetoin [extracellular space]
   Genes: Soil535|Soil535.peg.1971 and Soil535|Soil535.peg.2187 and Soil535|Soil535.peg.3171

172. MNXR95703_e
   H2O [cytosol] + ATP [cytosol] + L-Alanine [extracellular space] => H+ [cytosol] + L-Alanine [cytosol] + ADP [cytosol] + Phosphate [cytosol]
   Genes: (Soil535|Soil535.peg.1319 and Soil535|Soil535.peg.1320 and Soil535|Soil535.peg.2041) or (Soil535|Soil535.peg.1320 and Soil535|Soil535.peg.2041 and Soil535|Soil535.peg.4540)

173. export_MNXM32
   L-Alanine [cytosol] => L-Alanine [extracellular space]

174. MNXR126447_e
   H2O [cytosol] + ATP [cytosol] + L-Arabinose [extracellular space] => H+ [cytosol] + L-Arabinose [cytosol] + ADP [cytosol] + Phosphate [cytosol]
   Genes: Soil535|Soil535.peg.2292 or Soil535|Soil535.peg.613 or (Soil535|Soil535.peg.2374 and Soil535|Soil535.peg.4553 and Soil535|Soil535.peg.4554)

175. MNXR126356_e
   H+ [extracellular space] + L-Arabinose [extracellular space] <=> H+ [cytosol] + L-Arabinose [cytosol]
   Genes: Soil535|Soil535.peg.3527

176. MNXR126355_e
   L-Arabinose [cytosol] + H+ [extracellular space] => H+ [cytosol] + L-Arabinose [extracellular space]
   Genes: Soil535|Soil535.peg.466

177. MNXR95952_e
   H2O [cytosol] + ATP [cytosol] + L-Arginine [extracellular space] => H+ [cytosol] + ADP [cytosol] + L-Arginine [cytosol] + Phosphate [cytosol]
   Genes: Soil535|Soil535.peg.1202 or Soil535|Soil535.peg.1546 or Soil535|Soil535.peg.2623

178. MNXR95954_e
   L-Arginine [cytosol] + H+ [extracellular space] => H+ [cytosol] + L-Arginine [extracellular space]
   Genes: Soil535|Soil535.peg.2111

179. MNXR95953_e
   H+ [extracellular space] + L-Arginine [extracellular space] => H+ [cytosol] + L-Arginine [cytosol]
   Genes: Soil535|Soil535.peg.2848

180. MNXR95951_e
   L-Arginine [extracellular space] <=> L-Arginine [cytosol]
   Genes: Soil535|Soil535.peg.663

181. MNXR96066_e
   H+ [extracellular space] + L-Asparagine [extracellular space] <=> H+ [cytosol] + L-Asparagine [cytosol]

182. export_MNXM147
   L-Asparagine [cytosol] => L-Asparagine [extracellular space]

183. MNXR96434_e
   H2O [cytosol] + ATP [cytosol] + Calcium [extracellular space] => H+ [cytosol] + Calcium [cytosol] + ADP [cytosol] + Phosphate [cytosol]
   Genes: Soil535|Soil535.peg.1877

184. MNXR96435_e
   Calcium [cytosol] + H2O [cytosol] + ATP [cytosol] => H+ [cytosol] + ADP [cytosol] + Phosphate [cytosol] + Calcium [extracellular space]
   Genes: Soil535|Soil535.peg.1877

185. MNXR96744_e
   H+ [extracellular space] + Calcium [extracellular space] + Citrate [extracellular space] => H+ [cytosol] + Calcium [cytosol] + Citrate [cytosol]
   Genes: Soil535|Soil535.peg.3348

186. export_MNXM131
   Citrate [cytosol] => Citrate [extracellular space]

187. MNXR96746_e
   H+ [extracellular space] + Citrate [extracellular space] => H+ [cytosol] + Citrate [cytosol]
   Genes: Soil535|Soil535.peg.3348

188. MNXR96796_e
   H+ [cytosol] + 2 Chloride [extracellular space] <=> 2 Chloride [cytosol] + H+ [extracellular space]

189. export_MNXM43
   Chloride [cytosol] => Chloride [extracellular space]

190. MNXR96912_e
   H2O [cytosol] + ATP [cytosol] + Chromate [extracellular space] => H+ [cytosol] + Chromate [cytosol] + ADP [cytosol] + Phosphate [cytosol]
   Genes: Soil535|Soil535.peg.4210

191. MNXR96913_e
   Chromate [cytosol] + H+ [extracellular space] => H+ [cytosol] + Chromate [extracellular space]

192. MNXR96952_e
   H2O [cytosol] + ATP [cytosol] + Cu2+ [extracellular space] => H+ [cytosol] + Cu2+ [cytosol] + ADP [cytosol] + Phosphate [cytosol]
   Genes: Soil535|Soil535.peg.59

193. MNXR96950_e
   H2O [cytosol] + ATP [cytosol] + Cu2+ [cytosol] => H+ [cytosol] + ADP [cytosol] + Phosphate [cytosol] + Cu2+ [extracellular space]
   Genes: Soil535|Soil535.peg.1878 or Soil535|Soil535.peg.2386 or Soil535|Soil535.peg.59 or Soil535|Soil535.peg.61

194. MNXR96950_e
   H2O [extracellular space] + ATP [extracellular space] + Cu2+ [extracellular space] => Cu2+ [cytosol] + H+ [extracellular space] + ADP [extracellular space] + Phosphate [extracellular space]
   Genes: Soil535|Soil535.peg.59

195. MNXR97026_e
   H2O [cytosol] + ATP [cytosol] + L-Cysteine [cytosol] => H+ [cytosol] + ADP [cytosol] + Phosphate [cytosol] + L-Cysteine [extracellular space]
   Genes: Soil535|Soil535.peg.3199

196. MNXR97025_e
   H2O [cytosol] + ATP [cytosol] + L-Cysteine [extracellular space] => H+ [cytosol] + L-Cysteine [cytosol] + ADP [cytosol] + Phosphate [cytosol]
   Genes: Soil535|Soil535.peg.1969

197. MNXR97029_e
   L-Cysteine [cytosol] => L-Cysteine [extracellular space]
   Genes: Soil535|Soil535.peg.3271

198. MNXR95934_e
   H2O [cytosol] + ATP [cytosol] + D Arabinose [extracellular space] => H+ [cytosol] + D Arabinose [cytosol] + ADP [cytosol] + Phosphate [cytosol]
   Genes: Soil535|Soil535.peg.2574 or Soil535|Soil535.peg.613

199. MNXR97149_e
   D Arabinose [cytosol] + H+ [extracellular space] => H+ [cytosol] + D Arabinose [extracellular space]
   Genes: Soil535|Soil535.peg.466 or Soil535|Soil535.peg.500

200. MNXR99525_e
   H2O [cytosol] + ATP [cytosol] + Fe3+ [extracellular space] => H+ [cytosol] + Fe3+ [cytosol] + ADP [cytosol] + Phosphate [cytosol]
   Genes: Soil535|Soil535.peg.3965

201. export_MNXM196
   Fe3+ [cytosol] => Fe3+ [extracellular space]

202. MNXR99513_e
   H2O [cytosol] + GTP [cytosol] + Fe3+ [extracellular space] => H+ [cytosol] + Fe3+ [cytosol] + GDP [cytosol] + Phosphate [cytosol]
   Genes: Soil535|Soil535.peg.1504

203. MNXR99522_e
   Fe3+ [extracellular space] => Fe3+ [cytosol]
   Genes: Soil535|Soil535.peg.2686 or (Soil535|Soil535.peg.306 and Soil535|Soil535.peg.307)

204. MNXR99713_e
   H+ [extracellular space] + Fumarate [extracellular space] <=> H+ [cytosol] + Fumarate [cytosol]
   Genes: Soil535|Soil535.peg.3933

205. export_MNXM93
   Fumarate [cytosol] => Fumarate [extracellular space]

206. MNXR99921_e
   FAD [cytosol] + D-Gluconate [extracellular space] <=> FADH2 [cytosol] + 2-Dehydro-D-gluconate [extracellular space]

207. MNXR100236_e
   H2O [cytosol] + ATP [cytosol] + D-Glucose [extracellular space] => H+ [cytosol] + D-Glucose [cytosol] + ADP [cytosol] + Phosphate [cytosol]
   Genes: (Soil535|Soil535.peg.2458 and Soil535|Soil535.peg.2833) or (Soil535|Soil535.peg.3841 and Soil535|Soil535.peg.3842)

208. export_MNXM41
   D-Glucose [cytosol] => D-Glucose [extracellular space]

209. MNXR100177_e
   Ubiquinone-8 [cytosol] + H2O [extracellular space] + D-Glucose [extracellular space] => Ubiquinol-8 [cytosol] + H+ [extracellular space] + D-Gluconate [extracellular space]
   Genes: Soil535|Soil535.peg.2875 or Soil535|Soil535.peg.3059

210. MNXR100209_e
   H+ [extracellular space] + D-Gluconate [extracellular space] <=> H+ [cytosol] + D-Gluconate [cytosol]

211. MNXR100237_e
   Phosphoenolpyruvate [cytosol] + D-Glucose [extracellular space] => D-Glucose 6-phosphate [cytosol] + Pyruvate [cytosol]
   Genes: Soil535|Soil535.peg.3122 or (Soil535|Soil535.peg.3121 and Soil535|Soil535.peg.3122)

212. export_MNXM160
   D-Glucose 6-phosphate [cytosol] => MNXM160 [extracellular space]

213. MNXR103385_e
   H+ [extracellular space] + Pyruvate [extracellular space] <=> H+ [cytosol] + Pyruvate [cytosol]
   Genes: Soil535|Soil535.peg.3549

214. MNXR104643_c
   Phosphoenolpyruvate [cytosol] + Sucrose [extracellular space] <=> 6 Phosphosucrose [cytosol] + Pyruvate [cytosol]
   Genes: Soil535|Soil535.peg.3122

215. export_MNXM23
   Pyruvate [cytosol] => Pyruvate [extracellular space]

216. MNXR103387_e
   Pyruvate [extracellular space] + Sodium [extracellular space] => Pyruvate [cytosol] + Sodium [cytosol]
   Genes: Soil535|Soil535.peg.3549

217. MNXR100299_e
   H2O [cytosol] + ATP [cytosol] + L-Glutamate [extracellular space] => H+ [cytosol] + ADP [cytosol] + L-Glutamate [cytosol] + Phosphate [cytosol]
   Genes: Soil535|Soil535.peg.1202

218. export_MNXM89557
   L-Glutamate [cytosol] => L-Glutamate [extracellular space]

219. MNXR100367_e
   H2O [cytosol] + ATP [cytosol] + Glycine [extracellular space] => H+ [cytosol] + Glycine [cytosol] + ADP [cytosol] + Phosphate [cytosol]
   Genes: Soil535|Soil535.peg.1202 or (Soil535|Soil535.peg.2760 and Soil535|Soil535.peg.2761 and Soil535|Soil535.peg.2762 and Soil535|Soil535.peg.2763 and Soil535|Soil535.peg.3151)

220. export_MNXM29
   Glycine [cytosol] => Glycine [extracellular space]

221. MNXR100447_e
   H2O [cytosol] + ATP [cytosol] + Reduced glutathione [cytosol] => H+ [cytosol] + ADP [cytosol] + Phosphate [cytosol] + Reduced glutathione [extracellular space]
   Genes: Soil535|Soil535.peg.2440 or Soil535|Soil535.peg.3199

222. MNXR100448_e
   H2O [cytosol] + ATP [cytosol] + Reduced glutathione [extracellular space] => H+ [cytosol] + Reduced glutathione [cytosol] + ADP [cytosol] + Phosphate [cytosol]
   Genes: (Soil535|Soil535.peg.2698 and Soil535|Soil535.peg.3154 and Soil535|Soil535.peg.4308) or (Soil535|Soil535.peg.3154 and Soil535|Soil535.peg.4308 and Soil535|Soil535.peg.77) or (Soil535|Soil535.peg.2698 and Soil535|Soil535.peg.3154 and Soil535|Soil535.peg.4308 and Soil535|Soil535.peg.4309) or (Soil535|Soil535.peg.2698 and Soil535|Soil535.peg.3154 and Soil535|Soil535.peg.4308 and Soil535|Soil535.peg.77) or (Soil535|Soil535.peg.2698 and Soil535|Soil535.peg.4306 and Soil535|Soil535.peg.4308 and Soil535|Soil535.peg.77) or (Soil535|Soil535.peg.3154 and Soil535|Soil535.peg.4308 and Soil535|Soil535.peg.629 and Soil535|Soil535.peg.77)

223. MNXR100449_e
   Reduced glutathione [extracellular space] => Reduced glutathione [cytosol]

224. MNXR100494_e
   Hydrogen sulfide [extracellular space] <=> Hydrogen sulfide [cytosol]
   Genes: none (spontaneous)

225. export_MNXM89582
   Hydrogen sulfide [cytosol] => Hydrogen sulfide [extracellular space]

226. MNXR101024_e
   H2O [cytosol] + ATP [cytosol] + Lactose [extracellular space] => H+ [cytosol] + Lactose [cytosol] + ADP [cytosol] + Phosphate [cytosol]
   Genes: Soil535|Soil535.peg.703 or (Soil535|Soil535.peg.102 and Soil535|Soil535.peg.1916 and Soil535|Soil535.peg.1917) or (Soil535|Soil535.peg.3361 and Soil535|Soil535.peg.4189 and Soil535|Soil535.peg.4190)

227. MNXR101026_e
   Lactose [cytosol] + H+ [extracellular space] => H+ [cytosol] + Lactose [extracellular space]
   Genes: Soil535|Soil535.peg.466

228. MNXR101265_e
   H2O [cytosol] + ATP [cytosol] + L-Lysine [extracellular space] => H+ [cytosol] + ADP [cytosol] + L-Lysine [cytosol] + Phosphate [cytosol]
   Genes: Soil535|Soil535.peg.1546

229. MNXR101267_e
   L-Lysine [cytosol] + H+ [extracellular space] => H+ [cytosol] + L-Lysine [extracellular space]
   Genes: Soil535|Soil535.peg.2111 or Soil535|Soil535.peg.416

230. MNXR101269_e
   L-Lysine [extracellular space] <=> L-Lysine [cytosol]
   Genes: Soil535|Soil535.peg.663

231. MNXR101362_e
   H2O [cytosol] + ATP [cytosol] + Maltose [extracellular space] => H+ [cytosol] + Maltose [cytosol] + ADP [cytosol] + Phosphate [cytosol]
   Genes: Soil535|Soil535.peg.1915 or Soil535|Soil535.peg.3841 or Soil535|Soil535.peg.3843 or (Soil535|Soil535.peg.104 and Soil535|Soil535.peg.3828) or (Soil535|Soil535.peg.2458 and Soil535|Soil535.peg.2833) or (Soil535|Soil535.peg.281 and Soil535|Soil535.peg.3842) or (Soil535|Soil535.peg.3841 and Soil535|Soil535.peg.3842)

232. export_MNXM165
   Maltose [cytosol] => Maltose [extracellular space]

233. MNXR101363_e
   Phosphoenolpyruvate [cytosol] + Maltose [extracellular space] => Pyruvate [cytosol] + Maltose 6'-phosphate [cytosol]
   Genes: Soil535|Soil535.peg.3122 or (Soil535|Soil535.peg.3121 and Soil535|Soil535.peg.3122)

234. MNXR138586_e
   H2O [cytosol] + ATP [cytosol] + Melibiose [extracellular space] => H+ [cytosol] + ADP [cytosol] + Melibiose [cytosol] + Phosphate [cytosol]
   Genes: Soil535|Soil535.peg.3841 and Soil535|Soil535.peg.3842

235. MNXR138588_e
   Melibiose [cytosol] + H+ [extracellular space] => H+ [cytosol] + Melibiose [extracellular space]
   Genes: Soil535|Soil535.peg.466

236. MNXR138587_e
   H+ [extracellular space] + Melibiose [extracellular space] => H+ [cytosol] + Melibiose [cytosol]
   Genes: Soil535|Soil535.peg.2719

237. MNXR101505_e
   H2O [cytosol] + ATP [cytosol] + Magnesium [extracellular space] => H+ [cytosol] + Magnesium [cytosol] + ADP [cytosol] + Phosphate [cytosol]
   Genes: Soil535|Soil535.peg.2724

238. MNXR101507_e
   Magnesium [cytosol] <=> Magnesium [extracellular space]
   Genes: Soil535|Soil535.peg.2073

239. export_MNXM653
   Magnesium [cytosol] => Magnesium [extracellular space]

240. MNXR101669_e
   Mn2+ [cytosol] + H+ [extracellular space] => H+ [cytosol] + Mn2+ [extracellular space]
   Genes: Soil535|Soil535.peg.3944

241. MNXR101680_e
   H2O [cytosol] + ATP [cytosol] + Mn2+ [extracellular space] => H+ [cytosol] + Mn2+ [cytosol] + ADP [cytosol] + Phosphate [cytosol]
   Genes: Soil535|Soil535.peg.111 or Soil535|Soil535.peg.112 or Soil535|Soil535.peg.1457 or Soil535|Soil535.peg.3431

242. export_MNXM2255
   Mn2+ [cytosol] => Mn2+ [extracellular space]

243. MNXR101681_e
   H+ [extracellular space] + Mn2+ [extracellular space] => H+ [cytosol] + Mn2+ [cytosol]
   Genes: Soil535|Soil535.peg.1998

244. MNXR103092_e
   H+ [extracellular space] + Propionate (n-C3:0) [extracellular space] => H+ [cytosol] + Propionate (n-C3:0) [cytosol]
   Genes: Soil535|Soil535.peg.3549

245. export_MNXM162260
   Propionate (n-C3:0) [cytosol] => Propionate (n-C3:0) [extracellular space]

246. MNXR103093_e
   Propionate (n-C3:0) [extracellular space] + Sodium [extracellular space] => Propionate (n-C3:0) [cytosol] + Sodium [cytosol]
   Genes: Soil535|Soil535.peg.3549

247. MNXR103210_e
   H2O [cytosol] + ATP [cytosol] + L-Proline [extracellular space] => H+ [cytosol] + L-Proline [cytosol] + ADP [cytosol] + Phosphate [cytosol]
   Genes: Soil535|Soil535.peg.281 or (Soil535|Soil535.peg.3206 and Soil535|Soil535.peg.3207 and Soil535|Soil535.peg.3208 and Soil535|Soil535.peg.3209)

248. MNXR103211_e
   H+ [extracellular space] + L-Proline [extracellular space] <=> H+ [cytosol] + L-Proline [cytosol]
   Genes: Soil535|Soil535.peg.1812

249. MNXR103197_c
   L-Proline [extracellular space] + Sodium [extracellular space] <=> L-Proline [cytosol] + Sodium [cytosol]
   Genes: Soil535|Soil535.peg.1812

250. MNXR103213_c
   L-Proline [cytosol] <=> L-Proline [extracellular space]
   Genes: Soil535|Soil535.peg.3583

251. MNXR104034_e
   H2O [cytosol] + ATP [cytosol] + D-Ribose [extracellular space] => H+ [cytosol] + D-Ribose [cytosol] + ADP [cytosol] + Phosphate [cytosol]
   Genes: Soil535|Soil535.peg.2056 or (Soil535|Soil535.peg.1084 and Soil535|Soil535.peg.2056) or (Soil535|Soil535.peg.2458 and Soil535|Soil535.peg.2833) or (Soil535|Soil535.peg.1084 and Soil535|Soil535.peg.2056 and Soil535|Soil535.peg.323) or (Soil535|Soil535.peg.1691 and Soil535|Soil535.peg.2056 and Soil535|Soil535.peg.324) or (Soil535|Soil535.peg.2224 and Soil535|Soil535.peg.2225 and Soil535|Soil535.peg.2226 and Soil535|Soil535.peg.2227)

252. MNXR104035_e
   H2O [cytosol] + D-Ribose [cytosol] + ATP [cytosol] => H+ [cytosol] + ADP [cytosol] + Phosphate [cytosol] + D-Ribose [extracellular space]
   Genes: Soil535|Soil535.peg.1691 and Soil535|Soil535.peg.2056 and Soil535|Soil535.peg.324

253. export_MNXM242
   D-Ribose [cytosol] => D-Ribose [extracellular space]

254. MNXR104458_e
   H2O [cytosol] + ATP [cytosol] + Sulfite [extracellular space] => H+ [cytosol] + Sulfite [cytosol] + ADP [cytosol] + Phosphate [cytosol]
   Genes: Soil535|Soil535.peg.4210

255. export_MNXM105630
   Sulfite [cytosol] => Sulfite [extracellular space]

256. MNXR104466_e
   H+ [extracellular space] + Sulfate [extracellular space] => H+ [cytosol] + Sulfate [cytosol]
   Genes: Soil535|Soil535.peg.1419

257. export_MNXM58
   Sulfate [cytosol] => Sulfate [extracellular space]

258. MNXR104655_e
   H2O [cytosol] + ATP [cytosol] + Sulfate [extracellular space] => H+ [cytosol] + Sulfate [cytosol] + ADP [cytosol] + Phosphate [cytosol]
   Genes: Soil535|Soil535.peg.1871 or Soil535|Soil535.peg.4210 or Soil535|Soil535.peg.76

259. MNXR104494_e
   H2O [cytosol] + ATP [cytosol] + Spermidine [extracellular space] => H+ [cytosol] + Spermidine [cytosol] + ADP [cytosol] + Phosphate [cytosol]
   Genes: Soil535|Soil535.peg.1010 or (Soil535|Soil535.peg.1009 and Soil535|Soil535.peg.4210) or (Soil535|Soil535.peg.1010 and Soil535|Soil535.peg.1011 and Soil535|Soil535.peg.1012) or (Soil535|Soil535.peg.4381 and Soil535|Soil535.peg.4382 and Soil535|Soil535.peg.4383 and Soil535|Soil535.peg.4384)

260. MNXR104497_e
   Spermidine [cytosol] + H+ [extracellular space] => H+ [cytosol] + Spermidine [extracellular space]
   Genes: Soil535|Soil535.peg.4029

261. MNXR138845_e
   Sulfur [extracellular space] <=> Sulfur [cytosol]
   Genes: none (spontaneous)

262. export_MNXM89
   Sulfur [cytosol] => Sulfur [extracellular space]

263. MNXR104618_e
   H2O [cytosol] + ATP [cytosol] + Succinate [extracellular space] => H+ [cytosol] + Succinate [cytosol] + ADP [cytosol] + Phosphate [cytosol]
   Genes: Soil535|Soil535.peg.2063

264. MNXR104622_e
   H+ [extracellular space] + Succinate [extracellular space] <=> H+ [cytosol] + Succinate [cytosol]
   Genes: Soil535|Soil535.peg.3933

265. MNXR138840_e
   Succinate [cytosol] + Plastoquinone [extracellular space] => Fumarate [cytosol] + Plastoquinol [extracellular space]
   Genes: Soil535|Soil535.peg.2238

266. export_MNXM25
   Succinate [cytosol] => Succinate [extracellular space]

267. MNXR138842_e
   Phosphoenolpyruvate [cytosol] + Sucrose [extracellular space] => Pyruvate [cytosol] + Sucrose 6-phosphate [cytosol]
   Genes: Soil535|Soil535.peg.3122 or (Soil535|Soil535.peg.3121 and Soil535|Soil535.peg.3122)

268. MNXR104639_e
   H2O [cytosol] + ATP [cytosol] + Sucrose [extracellular space] => H+ [cytosol] + Sucrose [cytosol] + ADP [cytosol] + Phosphate [cytosol]
   Genes: Soil535|Soil535.peg.2200 and Soil535|Soil535.peg.2201 and Soil535|Soil535.peg.2202 and Soil535|Soil535.peg.2886

269. export_MNXM167
   Sucrose [cytosol] => Sucrose [extracellular space]

270. MNXR104849_e
   H2O [cytosol] + ATP [cytosol] + L-Threonine [extracellular space] => H+ [cytosol] + L-Threonine [cytosol] + ADP [cytosol] + Phosphate [cytosol]
   Genes: (Soil535|Soil535.peg.1319 and Soil535|Soil535.peg.1320 and Soil535|Soil535.peg.2041) or (Soil535|Soil535.peg.1320 and Soil535|Soil535.peg.2041 and Soil535|Soil535.peg.4540)

271. MNXR104851_e
   L-Threonine [cytosol] + H+ [extracellular space] => H+ [cytosol] + L-Threonine [extracellular space]
   Genes: Soil535|Soil535.peg.3952

272. MNXR138881_e
   H2O [cytosol] + ATP [cytosol] + Trehalose [extracellular space] => H+ [cytosol] + ADP [cytosol] + Phosphate [cytosol] + Trehalose [cytosol]
   Genes: Soil535|Soil535.peg.3841 or (Soil535|Soil535.peg.2458 and Soil535|Soil535.peg.2833)

273. export_MNXM87661
   Trehalose [cytosol] => Trehalose [extracellular space]

274. MNXR138882_e
   Phosphoenolpyruvate [cytosol] + Trehalose [extracellular space] => Pyruvate [cytosol] + Alpha,alpha'-Trehalose 6-phosphate [cytosol]
   Genes: Soil535|Soil535.peg.3122 or (Soil535|Soil535.peg.3121 and Soil535|Soil535.peg.3122)

275. MNXR104964_e
   H2O [cytosol] + ATP [cytosol] + Thiosulfate [extracellular space] => H+ [cytosol] + Thiosulfate [cytosol] + ADP [cytosol] + Phosphate [cytosol]
   Genes: Soil535|Soil535.peg.1871 or Soil535|Soil535.peg.4210 or Soil535|Soil535.peg.76

276. export_MNXM323
   Thiosulfate [cytosol] => Thiosulfate [extracellular space]

277. MNXR115654_e
   H2O [cytosol] + ATP [cytosol] + D-Xylose [extracellular space] => H+ [cytosol] + ADP [cytosol] + Phosphate [cytosol] + D-Xylose [cytosol]
   Genes: (Soil535|Soil535.peg.2458 and Soil535|Soil535.peg.2833) or (Soil535|Soil535.peg.4061 and Soil535|Soil535.peg.4064) or (Soil535|Soil535.peg.4061 and Soil535|Soil535.peg.476) or (Soil535|Soil535.peg.1083 and Soil535|Soil535.peg.1084 and Soil535|Soil535.peg.2059) or (Soil535|Soil535.peg.2215 and Soil535|Soil535.peg.2216 and Soil535|Soil535.peg.2217)

278. export_MNXM90941
   D-Xylose [cytosol] => D-Xylose [extracellular space]